One subsystem of Gut microbiome atlas model msp_0854, a genome-scale metabolic model of [Clostridium] sp. CAG:349 (metagenomic species pangenome msp_0854): 3 reactions.
The model file names no subsystems; reactions are grouped by the subsystem or pathway that their identifiers have in BiGG, VMH, KEGG or MetaCyc, so a group may be only a fragment of its pathway.

reaction | equation | compartment | EC | gene rule | PMID
1-Alkyl-2-acetyl-sn-glycero-3-phosphocholine acetohydrolase | H2O + 2-Acetyl-1-alkyl-sn-glycero-3-phosphocholine → Acetate + H+ + 1-Alkyl-sn-glycero-3-phosphocholine | cytosol | 3.1.1.47 | - | -
rxn06663 | NADPH + H+ + O-Alkylglycerone phosphate → NADP + 1-Alkyl-sn-glycero-3-phosphate | cytosol | 1.1.1.101 | - | -
Acetyl-CoA:1-alkyl-sn-glycero-3-phosphate 2-O-acetyltransferase | Acyl-CoA + 1-Alkyl-sn-glycero-3-phosphate → CoA + 2-Acyl-1-alkyl-sn-glycero-3-phosphate | cytosol | 2.3.1.51 | - | -

Subsystem: Ether lipid metabolism